cochliobolus_maize_leaf_community (niazchebuet/mazie_CH): Reactions with no subsystem (part 38 of 95)
Organism: an organism or community that the file does not name
2349 reactions and 3344 genes.

1166. MR00534[q]
   3-methylthiopropanal + NADH + H+ ⇌ methionol + NAD  (q)
   Genes: GRMZM2G070279 or GRMZM2G002304 or GRMZM2G070279 or GRMZM2G344911 or GRMZM2G070279 or GRMZM2G445384 or GRMZM2G070279 or GRMZM2G018251 or GRMZM2G070279 or GRMZM2G316789 or GRMZM2G070279 or GRMZM2G374313 or GRMZM2G070279 or GRMZM2G097981 or GRMZM2G070279 or GRMZM2G000586 or GRMZM2G070279 or GRMZM2G403313 or GRMZM2G070279 or GRMZM2G152258 or GRMZM2G070279 or GRMZM2G358051 or GRMZM2G070279 or GRMZM2G135277 or GRMZM2G070279 or GRMZM2G118183 or GRMZM2G070279 or GRMZM2G416110 or GRMZM2G070279 or GRMZM2G099696 or GRMZM2G070279 or GRMZM2G025243 or GRMZM2G070279 or GRMZM2G059361 or GRMZM2G070279 or GRMZM5G853065 or GRMZM2G070279 or GRMZM2G141256 or GRMZM2G070279 or GRMZM2G128577 or GRMZM2G070279 or GRMZM2G308351 or GRMZM2G070279 or GRMZM2G109743 or GRMZM2G070279 or GRMZM2G053958 or GRMZM2G070279 or GRMZM2G147191 or GRMZM2G070279 or GRMZM2G076981 or GRMZM2G070279 or GRMZM2G006119 or GRMZM2G070279 or GRMZM2G025885 or GRMZM2G070279 or GRMZM2G018037 or GRMZM2G070279 or GRMZM2G041694 or GRMZM2G070279 or sca1 or GRMZM2G070279 or gpm720 or GRMZM2G070279 or GRMZM2G043602 or GRMZM2G070279 or GRMZM2G128146 or GRMZM2G070279 or gl8 or GRMZM2G070279 or fdh1 or GRMZM2G070279 or adh2 or GRMZM2G070279 or GRMZM2G047800 or GRMZM2G070279 or GRMZM2G087323 or GRMZM2G070279 or GRMZM2G149272 or GRMZM2G070279 or GRMZM2G005107 or GRMZM2G070279 or GRMZM2G065171 or GRMZM2G070279 or GRMZM2G108338 or GRMZM2G070279 or GRMZM2G351023 or GRMZM2G070279 or GRMZM2G069523 or GRMZM2G070279 or GRMZM2G003692 or GRMZM2G070279 or GRMZM2G308463 or GRMZM2G070279 or GRMZM2G066840 or GRMZM2G070279 or GRMZM2G154007 or GRMZM2G070279 or GRMZM2G397055 or GRMZM2G070279 or GRMZM2G141799 or GRMZM2G070279 or ts2 or GRMZM2G070279 or GRMZM2G464885 or GRMZM2G070279 or GRMZM2G152981 or GRMZM2G070279 or GRMZM2G152975 or GRMZM2G070279 or GRMZM2G115442 or GRMZM2G070279 or adh1 or GRMZM2G070279 or GRMZM2G156739 or GRMZM2G002304 or GRMZM2G344911 or GRMZM2G002304 or GRMZM2G445384 or GRMZM2G002304 or GRMZM2G018251 or GRMZM2G002304 or GRMZM2G316789 or GRMZM2G002304 or GRMZM2G374313 or GRMZM2G002304 or GRMZM2G097981 or GRMZM2G002304 or GRMZM2G000586 or GRMZM2G002304 or GRMZM2G403313 or GRMZM2G002304 or GRMZM2G152258 or GRMZM2G002304 or GRMZM2G358051 or GRMZM2G002304 or GRMZM2G135277 or GRMZM2G002304 or GRMZM2G118183 or GRMZM2G002304 or GRMZM2G416110 or GRMZM2G002304 or GRMZM2G099696 or GRMZM2G002304 or GRMZM2G025243 or GRMZM2G002304 or GRMZM2G059361 or GRMZM2G002304 or GRMZM5G853065 or GRMZM2G002304 or GRMZM2G141256 or GRMZM2G002304 or GRMZM2G128577 or GRMZM2G002304 or GRMZM2G308351 or GRMZM2G002304 or GRMZM2G109743 or GRMZM2G002304 or GRMZM2G053958 or GRMZM2G002304 or GRMZM2G147191 or GRMZM2G002304 or GRMZM2G076981 or GRMZM2G002304 or GRMZM2G006119 or GRMZM2G002304 or GRMZM2G025885 or GRMZM2G002304 or GRMZM2G018037 or GRMZM2G002304 or GRMZM2G041694 or GRMZM2G002304 or sca1 or GRMZM2G002304 or gpm720 or GRMZM2G002304 or GRMZM2G043602 or GRMZM2G002304 or GRMZM2G128146 or GRMZM2G002304 or gl8 or GRMZM2G002304 or fdh1 or GRMZM2G002304 or adh2 or GRMZM2G002304 or GRMZM2G047800 or GRMZM2G002304 or GRMZM2G087323 or GRMZM2G002304 or GRMZM2G149272 or GRMZM2G002304 or GRMZM2G005107 or GRMZM2G002304 or GRMZM2G065171 or GRMZM2G002304 or GRMZM2G108338 or GRMZM2G002304 or GRMZM2G351023 or GRMZM2G002304 or GRMZM2G069523 or GRMZM2G002304 or GRMZM2G003692 or GRMZM2G002304 or GRMZM2G308463 or GRMZM2G002304 or GRMZM2G066840 or GRMZM2G002304 or GRMZM2G154007 or GRMZM2G002304 or GRMZM2G397055 or GRMZM2G002304 or GRMZM2G141799 or GRMZM2G002304 or ts2 or GRMZM2G002304 or GRMZM2G464885 or GRMZM2G002304 or GRMZM2G152981 or GRMZM2G002304 or GRMZM2G152975 or GRMZM2G002304 or GRMZM2G115442 or GRMZM2G002304 or adh1 or GRMZM2G002304 or GRMZM2G156739 or GRMZM2G344911 or GRMZM2G445384 or GRMZM2G344911 or GRMZM2G018251 or GRMZM2G344911 or GRMZM2G316789 or GRMZM2G344911 or GRMZM2G374313 or GRMZM2G344911 or GRMZM2G097981 or GRMZM2G344911 or GRMZM2G000586 or GRMZM2G344911 or GRMZM2G403313 or GRMZM2G344911 or GRMZM2G152258 or GRMZM2G344911 or GRMZM2G358051 or GRMZM2G344911 or GRMZM2G135277 or GRMZM2G344911 or GRMZM2G118183 or GRMZM2G344911 or GRMZM2G416110 or GRMZM2G344911 or GRMZM2G099696 or GRMZM2G344911 or GRMZM2G025243 or GRMZM2G344911 or GRMZM2G059361 or GRMZM2G344911 or GRMZM5G853065 or GRMZM2G344911 or GRMZM2G141256 or GRMZM2G344911 or GRMZM2G128577 or GRMZM2G344911 or GRMZM2G308351 or GRMZM2G344911 or GRMZM2G109743 or GRMZM2G344911 or GRMZM2G053958 or GRMZM2G344911 or GRMZM2G147191 or GRMZM2G344911 or GRMZM2G076981 or GRMZM2G344911 or GRMZM2G006119 or GRMZM2G344911 or GRMZM2G025885 or GRMZM2G344911 or GRMZM2G018037 or GRMZM2G344911 or GRMZM2G041694 or GRMZM2G344911 or sca1 or GRMZM2G344911 or gpm720 or GRMZM2G344911 or GRMZM2G043602 or GRMZM2G344911 or GRMZM2G128146 or GRMZM2G344911 or gl8 or GRMZM2G344911 or fdh1 or GRMZM2G344911 or adh2 or GRMZM2G344911 or GRMZM2G047800 or GRMZM2G344911 or GRMZM2G087323 or GRMZM2G344911 or GRMZM2G149272 or GRMZM2G344911 or GRMZM2G005107 or GRMZM2G344911 or GRMZM2G065171 or GRMZM2G344911 or GRMZM2G108338 or GRMZM2G344911 or GRMZM2G351023 or GRMZM2G344911 or GRMZM2G069523 or GRMZM2G344911 or GRMZM2G003692 or GRMZM2G344911 or GRMZM2G308463 or GRMZM2G344911 or GRMZM2G066840 or GRMZM2G344911 or GRMZM2G154007 or GRMZM2G344911 or GRMZM2G397055 or GRMZM2G344911 or GRMZM2G141799 or GRMZM2G344911 or ts2 or GRMZM2G344911 or GRMZM2G464885 or GRMZM2G344911 or GRMZM2G152981 or GRMZM2G344911 or GRMZM2G152975 or GRMZM2G344911 or GRMZM2G115442 or GRMZM2G344911 or adh1 or GRMZM2G344911 or GRMZM2G156739 or GRMZM2G445384 or GRMZM2G018251 or GRMZM2G445384 or GRMZM2G316789 or GRMZM2G445384 or GRMZM2G374313 or GRMZM2G445384 or GRMZM2G097981 or GRMZM2G445384 or GRMZM2G000586 or GRMZM2G445384 or GRMZM2G403313 or GRMZM2G445384 or GRMZM2G152258 or GRMZM2G445384 or GRMZM2G358051 or GRMZM2G445384 or GRMZM2G135277 or GRMZM2G445384 or GRMZM2G118183 or GRMZM2G445384 or GRMZM2G416110 or GRMZM2G445384 or GRMZM2G099696 or GRMZM2G445384 or GRMZM2G025243 or GRMZM2G445384 or GRMZM2G059361 or GRMZM2G445384 or GRMZM5G853065 or GRMZM2G445384 or GRMZM2G141256 or GRMZM2G445384 or GRMZM2G128577 or GRMZM2G445384 or GRMZM2G308351 or GRMZM2G445384 or GRMZM2G109743 or GRMZM2G445384 or GRMZM2G053958 or GRMZM2G445384 or GRMZM2G147191 or GRMZM2G445384 or GRMZM2G076981 or GRMZM2G445384 or GRMZM2G006119 or GRMZM2G445384 or GRMZM2G025885 or GRMZM2G445384 or GRMZM2G018037 or GRMZM2G445384 or GRMZM2G041694 or GRMZM2G445384 or sca1 or GRMZM2G445384 or gpm720 or GRMZM2G445384 or GRMZM2G043602 or GRMZM2G445384 or GRMZM2G128146 or GRMZM2G445384 or gl8 or GRMZM2G445384 or fdh1 or GRMZM2G445384 or adh2 or GRMZM2G445384 or GRMZM2G047800 or GRMZM2G445384 or GRMZM2G087323 or GRMZM2G445384 or GRMZM2G149272 or GRMZM2G445384 or GRMZM2G005107 or GRMZM2G445384 or GRMZM2G065171 or GRMZM2G445384 or GRMZM2G108338 or GRMZM2G445384 or GRMZM2G351023 or GRMZM2G445384 or GRMZM2G069523 or GRMZM2G445384 or GRMZM2G003692 or GRMZM2G445384 or GRMZM2G308463 or GRMZM2G445384 or GRMZM2G066840 or GRMZM2G445384 or GRMZM2G154007 or GRMZM2G445384 or GRMZM2G397055 or GRMZM2G445384 or GRMZM2G141799 or GRMZM2G445384 or ts2 or GRMZM2G445384 or GRMZM2G464885 or GRMZM2G445384 or GRMZM2G152981 or GRMZM2G445384 or GRMZM2G152975 or GRMZM2G445384 or GRMZM2G115442 or GRMZM2G445384 or adh1 or GRMZM2G445384 or GRMZM2G156739 or GRMZM2G018251 or GRMZM2G316789 or GRMZM2G018251 or GRMZM2G374313 or GRMZM2G018251 or GRMZM2G097981 or GRMZM2G018251 or GRMZM2G000586 or GRMZM2G018251 or GRMZM2G403313 or GRMZM2G018251 or GRMZM2G152258 or GRMZM2G018251 or GRMZM2G358051 or GRMZM2G018251 or GRMZM2G135277 or GRMZM2G018251 or GRMZM2G118183 or GRMZM2G018251 or GRMZM2G416110 or GRMZM2G018251 or GRMZM2G099696 or GRMZM2G018251 or GRMZM2G025243 or GRMZM2G018251 or GRMZM2G059361 or GRMZM2G018251 or GRMZM5G853065 or GRMZM2G018251 or GRMZM2G141256 or GRMZM2G018251 or GRMZM2G128577 or GRMZM2G018251 or GRMZM2G308351 or GRMZM2G018251 or GRMZM2G109743 or GRMZM2G018251 or GRMZM2G053958 or GRMZM2G018251 or GRMZM2G147191 or GRMZM2G018251 or GRMZM2G076981 or GRMZM2G018251 or GRMZM2G006119 or GRMZM2G018251 or GRMZM2G025885 or GRMZM2G018251 or GRMZM2G018037 or GRMZM2G018251 or GRMZM2G041694 or GRMZM2G018251 or sca1 or GRMZM2G018251 or gpm720 or GRMZM2G018251 or GRMZM2G043602 or GRMZM2G018251 or GRMZM2G128146 or GRMZM2G018251 or gl8 or GRMZM2G018251 or fdh1 or GRMZM2G018251 or adh2 or GRMZM2G018251 or GRMZM2G047800 or GRMZM2G018251 or GRMZM2G087323 or GRMZM2G018251 or GRMZM2G149272 or GRMZM2G018251 or GRMZM2G005107 or GRMZM2G018251 or GRMZM2G065171 or GRMZM2G018251 or GRMZM2G108338 or GRMZM2G018251 or GRMZM2G351023 or GRMZM2G018251 or GRMZM2G069523 or GRMZM2G018251 or GRMZM2G003692 or GRMZM2G018251 or GRMZM2G308463 or GRMZM2G018251 or GRMZM2G066840 or GRMZM2G018251 or GRMZM2G154007 or GRMZM2G018251 or GRMZM2G397055 or GRMZM2G018251 or GRMZM2G141799 or GRMZM2G018251 or ts2 or GRMZM2G018251 or GRMZM2G464885 or GRMZM2G018251 or GRMZM2G152981 or GRMZM2G018251 or GRMZM2G152975 or GRMZM2G018251 or GRMZM2G115442 or GRMZM2G018251 or adh1 or GRMZM2G018251 or GRMZM2G156739 or GRMZM2G316789 or GRMZM2G374313 or GRMZM2G316789 or GRMZM2G097981 or GRMZM2G316789 or GRMZM2G000586 or GRMZM2G316789 or GRMZM2G403313 or GRMZM2G316789 or GRMZM2G152258 or GRMZM2G316789 or GRMZM2G358051 or GRMZM2G316789 or GRMZM2G135277 or GRMZM2G316789 or GRMZM2G118183 or GRMZM2G316789 or GRMZM2G416110 or GRMZM2G316789 or GRMZM2G099696 or GRMZM2G316789 or GRMZM2G025243 or GRMZM2G316789 or GRMZM2G059361 or GRMZM2G316789 or GRMZM5G853065 or GRMZM2G316789 or GRMZM2G141256 or GRMZM2G316789 or GRMZM2G128577 or GRMZM2G316789 or GRMZM2G308351 or GRMZM2G316789 or GRMZM2G109743 or GRMZM2G316789 or GRMZM2G053958 or GRMZM2G316789 or GRMZM2G147191 or GRMZM2G316789 or GRMZM2G076981 or GRMZM2G316789 or GRMZM2G006119 or GRMZM2G316789 or GRMZM2G025885 or GRMZM2G316789 or GRMZM2G018037 or GRMZM2G316789 or GRMZM2G041694 or GRMZM2G316789 or sca1 or GRMZM2G316789 or gpm720 or GRMZM2G316789 or GRMZM2G043602 or GRMZM2G316789 or GRMZM2G128146 or GRMZM2G316789 or gl8 or GRMZM2G316789 or fdh1 or GRMZM2G316789 or adh2 or GRMZM2G316789 or GRMZM2G047800 or GRMZM2G316789 or GRMZM2G087323 or GRMZM2G316789 or GRMZM2G149272 or GRMZM2G316789 or GRMZM2G005107 or GRMZM2G316789 or GRMZM2G065171 or GRMZM2G316789 or GRMZM2G108338 or GRMZM2G316789 or GRMZM2G351023 or GRMZM2G316789 or GRMZM2G069523 or GRMZM2G316789 or GRMZM2G003692 or GRMZM2G316789 or GRMZM2G308463 or GRMZM2G316789 or GRMZM2G066840 or GRMZM2G316789 or GRMZM2G154007 or GRMZM2G316789 or GRMZM2G397055 or GRMZM2G316789 or GRMZM2G141799 or GRMZM2G316789 or ts2 or GRMZM2G316789 or GRMZM2G464885 or GRMZM2G316789 or GRMZM2G152981 or GRMZM2G316789 or GRMZM2G152975 or GRMZM2G316789 or GRMZM2G115442 or GRMZM2G316789 or adh1 or GRMZM2G316789 or GRMZM2G156739 or GRMZM2G374313 or GRMZM2G097981 or GRMZM2G374313 or GRMZM2G000586 or GRMZM2G374313 or GRMZM2G403313 or GRMZM2G374313 or GRMZM2G152258 or GRMZM2G374313 or GRMZM2G358051 or GRMZM2G374313 or GRMZM2G135277 or GRMZM2G374313 or GRMZM2G118183 or GRMZM2G374313 or GRMZM2G416110 or GRMZM2G374313 or GRMZM2G099696 or GRMZM2G374313 or GRMZM2G025243 or GRMZM2G374313 or GRMZM2G059361 or GRMZM2G374313 or GRMZM5G853065 or GRMZM2G374313 or GRMZM2G141256 or GRMZM2G374313 or GRMZM2G128577 or GRMZM2G374313 or GRMZM2G308351 or GRMZM2G374313 or GRMZM2G109743 or GRMZM2G374313 or GRMZM2G053958 or GRMZM2G374313 or GRMZM2G147191 or GRMZM2G374313 or GRMZM2G076981 or GRMZM2G374313 or GRMZM2G006119 or GRMZM2G374313 or GRMZM2G025885 or GRMZM2G374313 or GRMZM2G018037 or GRMZM2G374313 or GRMZM2G041694 or GRMZM2G374313 or sca1 or GRMZM2G374313 or gpm720 or GRMZM2G374313 or GRMZM2G043602 or GRMZM2G374313 or GRMZM2G128146 or GRMZM2G374313 or gl8 or GRMZM2G374313 or fdh1 or GRMZM2G374313 or adh2 or GRMZM2G374313 or GRMZM2G047800 or GRMZM2G374313 or GRMZM2G087323 or GRMZM2G374313 or GRMZM2G149272 or GRMZM2G374313 or GRMZM2G005107 or GRMZM2G374313 or GRMZM2G065171 or GRMZM2G374313 or GRMZM2G108338 or GRMZM2G374313 or GRMZM2G351023 or GRMZM2G374313 or GRMZM2G069523 or GRMZM2G374313 or GRMZM2G003692 or GRMZM2G374313 or GRMZM2G308463 or GRMZM2G374313 or GRMZM2G066840 or GRMZM2G374313 or GRMZM2G154007 or GRMZM2G374313 or GRMZM2G397055 or GRMZM2G374313 or GRMZM2G141799 or GRMZM2G374313 or ts2 or GRMZM2G374313 or GRMZM2G464885 or GRMZM2G374313 or GRMZM2G152981 or GRMZM2G374313 or GRMZM2G152975 or GRMZM2G374313 or GRMZM2G115442 or GRMZM2G374313 or adh1 or GRMZM2G374313 or GRMZM2G156739 or GRMZM2G097981 or GRMZM2G000586 or GRMZM2G097981 or GRMZM2G403313 or GRMZM2G097981 or GRMZM2G152258 or GRMZM2G097981 or GRMZM2G358051 or GRMZM2G097981 or GRMZM2G135277 or GRMZM2G097981 or GRMZM2G118183 or GRMZM2G097981 or GRMZM2G416110 or GRMZM2G097981 or GRMZM2G099696 or GRMZM2G097981 or GRMZM2G025243 or GRMZM2G097981 or GRMZM2G059361 or GRMZM2G097981 or GRMZM5G853065 or GRMZM2G097981 or GRMZM2G141256 or GRMZM2G097981 or GRMZM2G128577 or GRMZM2G097981 or GRMZM2G308351 or GRMZM2G097981 or GRMZM2G109743 or GRMZM2G097981 or GRMZM2G053958 or GRMZM2G097981 or GRMZM2G147191 or GRMZM2G097981 or GRMZM2G076981 or GRMZM2G097981 or GRMZM2G006119 or GRMZM2G097981 or GRMZM2G025885 or GRMZM2G097981 or GRMZM2G018037 or GRMZM2G097981 or GRMZM2G041694 or GRMZM2G097981 or sca1 or GRMZM2G097981 or gpm720 or GRMZM2G097981 or GRMZM2G043602 or GRMZM2G097981 or GRMZM2G128146 or GRMZM2G097981 or gl8 or GRMZM2G097981 or fdh1 or GRMZM2G097981 or adh2 or GRMZM2G097981 or GRMZM2G047800 or GRMZM2G097981 or GRMZM2G087323 or GRMZM2G097981 or GRMZM2G149272 or GRMZM2G097981 or GRMZM2G005107 or GRMZM2G097981 or GRMZM2G065171 or GRMZM2G097981 or GRMZM2G108338 or GRMZM2G097981 or GRMZM2G351023 or GRMZM2G097981 or GRMZM2G069523 or GRMZM2G097981 or GRMZM2G003692 or GRMZM2G097981 or GRMZM2G308463 or GRMZM2G097981 or GRMZM2G066840 or GRMZM2G097981 or GRMZM2G154007 or GRMZM2G097981 or GRMZM2G397055 or GRMZM2G097981 or GRMZM2G141799 or GRMZM2G097981 or ts2 or GRMZM2G097981 or GRMZM2G464885 or GRMZM2G097981 or GRMZM2G152981 or GRMZM2G097981 or GRMZM2G152975 or GRMZM2G097981 or GRMZM2G115442 or GRMZM2G097981 or adh1 or GRMZM2G097981 or GRMZM2G156739 or GRMZM2G000586 or GRMZM2G403313 or GRMZM2G000586 or GRMZM2G152258 or GRMZM2G000586 or GRMZM2G358051 or GRMZM2G000586 or GRMZM2G135277 or GRMZM2G000586 or GRMZM2G118183 or GRMZM2G000586 or GRMZM2G416110 or GRMZM2G000586 or GRMZM2G099696 or GRMZM2G000586 or GRMZM2G025243 or GRMZM2G000586 or GRMZM2G059361 or GRMZM2G000586 or GRMZM5G853065 or GRMZM2G000586 or GRMZM2G141256 or GRMZM2G000586 or GRMZM2G128577 or GRMZM2G000586 or GRMZM2G308351 or GRMZM2G000586 or GRMZM2G109743 or GRMZM2G000586 or GRMZM2G053958 or GRMZM2G000586 or GRMZM2G147191 or GRMZM2G000586 or GRMZM2G076981 or GRMZM2G000586 or GRMZM2G006119 or GRMZM2G000586 or GRMZM2G025885 or GRMZM2G000586 or GRMZM2G018037 or GRMZM2G000586 or GRMZM2G041694 or GRMZM2G000586 or sca1 or GRMZM2G000586 or gpm720 or GRMZM2G000586 or GRMZM2G043602 or GRMZM2G000586 or GRMZM2G128146 or GRMZM2G000586 or gl8 or GRMZM2G000586 or fdh1 or GRMZM2G000586 or adh2 or GRMZM2G000586 or GRMZM2G047800 or GRMZM2G000586 or GRMZM2G087323 or GRMZM2G000586 or GRMZM2G149272 or GRMZM2G000586 or GRMZM2G005107 or GRMZM2G000586 or GRMZM2G065171 or GRMZM2G000586 or GRMZM2G108338 or GRMZM2G000586 or GRMZM2G351023 or GRMZM2G000586 or GRMZM2G069523 or GRMZM2G000586 or GRMZM2G003692 or GRMZM2G000586 or GRMZM2G308463 or GRMZM2G000586 or GRMZM2G066840 or GRMZM2G000586 or GRMZM2G154007 or GRMZM2G000586 or GRMZM2G397055 or GRMZM2G000586 or GRMZM2G141799 or GRMZM2G000586 or ts2 or GRMZM2G000586 or GRMZM2G464885 or GRMZM2G000586 or GRMZM2G152981 or GRMZM2G000586 or GRMZM2G152975 or GRMZM2G000586 or GRMZM2G115442 or GRMZM2G000586 or adh1 or GRMZM2G000586 or GRMZM2G156739 or GRMZM2G403313 or GRMZM2G152258 or GRMZM2G403313 or GRMZM2G358051 or GRMZM2G403313 or GRMZM2G135277 or GRMZM2G403313 or GRMZM2G118183 or GRMZM2G403313 or GRMZM2G416110 or GRMZM2G403313 or GRMZM2G099696 or GRMZM2G403313 or GRMZM2G025243 or GRMZM2G403313 or GRMZM2G059361 or GRMZM2G403313 or GRMZM5G853065 or GRMZM2G403313 or GRMZM2G141256 or GRMZM2G403313 or GRMZM2G128577 or GRMZM2G403313 or GRMZM2G308351 or GRMZM2G403313 or GRMZM2G109743 or GRMZM2G403313 or GRMZM2G053958 or GRMZM2G403313 or GRMZM2G147191 or GRMZM2G403313 or GRMZM2G076981 or GRMZM2G403313 or GRMZM2G006119 or GRMZM2G403313 or GRMZM2G025885 or GRMZM2G403313 or GRMZM2G018037 or GRMZM2G403313 or GRMZM2G041694 or GRMZM2G403313 or sca1 or GRMZM2G403313 or gpm720 or GRMZM2G403313 or GRMZM2G043602 or GRMZM2G403313 or GRMZM2G128146 or GRMZM2G403313 or gl8 or GRMZM2G403313 or fdh1 or GRMZM2G403313 or adh2 or GRMZM2G403313 or GRMZM2G047800 or GRMZM2G403313 or GRMZM2G087323 or GRMZM2G403313 or GRMZM2G149272 or GRMZM2G403313 or GRMZM2G005107 or GRMZM2G403313 or GRMZM2G065171 or GRMZM2G403313 or GRMZM2G108338 or GRMZM2G403313 or GRMZM2G351023 or GRMZM2G403313 or GRMZM2G069523 or GRMZM2G403313 or GRMZM2G003692 or GRMZM2G403313 or GRMZM2G308463 or GRMZM2G403313 or GRMZM2G066840 or GRMZM2G403313 or GRMZM2G154007 or GRMZM2G403313 or GRMZM2G397055 or GRMZM2G403313 or GRMZM2G141799 or GRMZM2G403313 or ts2 or GRMZM2G403313 or GRMZM2G464885 or GRMZM2G403313 or GRMZM2G152981 or GRMZM2G403313 or GRMZM2G152975 or GRMZM2G403313 or GRMZM2G115442 or GRMZM2G403313 or adh1 or GRMZM2G403313 or GRMZM2G156739 or GRMZM2G152258 or GRMZM2G358051 or GRMZM2G152258 or GRMZM2G135277 or GRMZM2G152258 or GRMZM2G118183 or GRMZM2G152258 or GRMZM2G416110 or GRMZM2G152258 or GRMZM2G099696 or GRMZM2G152258 or GRMZM2G025243 or GRMZM2G152258 or GRMZM2G059361 or GRMZM2G152258 or GRMZM5G853065 or GRMZM2G152258 or GRMZM2G141256 or GRMZM2G152258 or GRMZM2G128577 or GRMZM2G152258 or GRMZM2G308351 or GRMZM2G152258 or GRMZM2G109743 or GRMZM2G152258 or GRMZM2G053958 or GRMZM2G152258 or GRMZM2G147191 or GRMZM2G152258 or GRMZM2G076981 or GRMZM2G152258 or GRMZM2G006119 or GRMZM2G152258 or GRMZM2G025885 or GRMZM2G152258 or GRMZM2G018037 or GRMZM2G152258 or GRMZM2G041694 or GRMZM2G152258 or sca1 or GRMZM2G152258 or gpm720 or GRMZM2G152258 or GRMZM2G043602 or GRMZM2G152258 or GRMZM2G128146 or GRMZM2G152258 or gl8 or GRMZM2G152258 or fdh1 or GRMZM2G152258 or adh2 or GRMZM2G152258 or GRMZM2G047800 or GRMZM2G152258 or GRMZM2G087323 or GRMZM2G152258 or GRMZM2G149272 or GRMZM2G152258 or GRMZM2G005107 or GRMZM2G152258 or GRMZM2G065171 or GRMZM2G152258 or GRMZM2G108338 or GRMZM2G152258 or GRMZM2G351023 or GRMZM2G152258 or GRMZM2G069523 or GRMZM2G152258 or GRMZM2G003692 or GRMZM2G152258 or GRMZM2G308463 or GRMZM2G152258 or GRMZM2G066840 or GRMZM2G152258 or GRMZM2G154007 or GRMZM2G152258 or GRMZM2G397055 or GRMZM2G152258 or GRMZM2G141799 or GRMZM2G152258 or ts2 or GRMZM2G152258 or GRMZM2G464885 or GRMZM2G152258 or GRMZM2G152981 or GRMZM2G152258 or GRMZM2G152975 or GRMZM2G152258 or GRMZM2G115442 or GRMZM2G152258 or adh1 or GRMZM2G152258 or GRMZM2G156739 or GRMZM2G358051 or GRMZM2G135277 or GRMZM2G358051 or GRMZM2G118183 or GRMZM2G358051 or GRMZM2G416110 or GRMZM2G358051 or GRMZM2G099696 or GRMZM2G358051 or GRMZM2G025243 or GRMZM2G358051 or GRMZM2G059361 or GRMZM2G358051 or GRMZM5G853065 or GRMZM2G358051 or GRMZM2G141256 or GRMZM2G358051 or GRMZM2G128577 or GRMZM2G358051 or GRMZM2G308351 or GRMZM2G358051 or GRMZM2G109743 or GRMZM2G358051 or GRMZM2G053958 or GRMZM2G358051 or GRMZM2G147191 or GRMZM2G358051 or GRMZM2G076981 or GRMZM2G358051 or GRMZM2G006119 or GRMZM2G358051 or GRMZM2G025885 or GRMZM2G358051 or GRMZM2G018037 or GRMZM2G358051 or GRMZM2G041694 or GRMZM2G358051 or sca1 or GRMZM2G358051 or gpm720 or GRMZM2G358051 or GRMZM2G043602 or GRMZM2G358051 or GRMZM2G128146 or GRMZM2G358051 or gl8 or GRMZM2G358051 or fdh1 or GRMZM2G358051 or adh2 or GRMZM2G358051 or GRMZM2G047800 or GRMZM2G358051 or GRMZM2G087323 or GRMZM2G358051 or GRMZM2G149272 or GRMZM2G358051 or GRMZM2G005107 or GRMZM2G358051 or GRMZM2G065171 or GRMZM2G358051 or GRMZM2G108338 or GRMZM2G358051 or GRMZM2G351023 or GRMZM2G358051 or GRMZM2G069523 or GRMZM2G358051 or GRMZM2G003692 or GRMZM2G358051 or GRMZM2G308463 or GRMZM2G358051 or GRMZM2G066840 or GRMZM2G358051 or GRMZM2G154007 or GRMZM2G358051 or GRMZM2G397055 or GRMZM2G358051 or GRMZM2G141799 or GRMZM2G358051 or ts2 or GRMZM2G358051 or GRMZM2G464885 or GRMZM2G358051 or GRMZM2G152981 or GRMZM2G358051 or GRMZM2G152975 or GRMZM2G358051 or GRMZM2G115442 or GRMZM2G358051 or adh1 or GRMZM2G358051 or GRMZM2G156739 or GRMZM2G135277 or GRMZM2G118183 or GRMZM2G135277 or GRMZM2G416110 or GRMZM2G135277 or GRMZM2G099696 or GRMZM2G135277 or GRMZM2G025243 or GRMZM2G135277 or GRMZM2G059361 or GRMZM2G135277 or GRMZM5G853065 or GRMZM2G135277 or GRMZM2G141256 or GRMZM2G135277 or GRMZM2G128577 or GRMZM2G135277 or GRMZM2G308351 or GRMZM2G135277 or GRMZM2G109743 or GRMZM2G135277 or GRMZM2G053958 or GRMZM2G135277 or GRMZM2G147191 or GRMZM2G135277 or GRMZM2G076981 or GRMZM2G135277 or GRMZM2G006119 or GRMZM2G135277 or GRMZM2G025885 or GRMZM2G135277 or GRMZM2G018037 or GRMZM2G135277 or GRMZM2G041694 or GRMZM2G135277 or sca1 or GRMZM2G135277 or gpm720 or GRMZM2G135277 or GRMZM2G043602 or GRMZM2G135277 or GRMZM2G128146 or GRMZM2G135277 or gl8 or GRMZM2G135277 or fdh1 or GRMZM2G135277 or adh2 or GRMZM2G135277 or GRMZM2G047800 or GRMZM2G135277 or GRMZM2G087323 or GRMZM2G135277 or GRMZM2G149272 or GRMZM2G135277 or GRMZM2G005107 or GRMZM2G135277 or GRMZM2G065171 or GRMZM2G135277 or GRMZM2G108338 or GRMZM2G135277 or GRMZM2G351023 or GRMZM2G135277 or GRMZM2G069523 or GRMZM2G135277 or GRMZM2G003692 or GRMZM2G135277 or GRMZM2G308463 or GRMZM2G135277 or GRMZM2G066840 or GRMZM2G135277 or GRMZM2G154007 or GRMZM2G135277 or GRMZM2G397055 or GRMZM2G135277 or GRMZM2G141799 or GRMZM2G135277 or ts2 or GRMZM2G135277 or GRMZM2G464885 or GRMZM2G135277 or GRMZM2G152981 or GRMZM2G135277 or GRMZM2G152975 or GRMZM2G135277 or GRMZM2G115442 or GRMZM2G135277 or adh1 or GRMZM2G135277 or GRMZM2G156739 or GRMZM2G118183 or GRMZM2G416110 or GRMZM2G118183 or GRMZM2G099696 or GRMZM2G118183 or GRMZM2G025243 or GRMZM2G118183 or GRMZM2G059361 or GRMZM2G118183 or GRMZM5G853065 or GRMZM2G118183 or GRMZM2G141256 or GRMZM2G118183 or GRMZM2G128577 or GRMZM2G118183 or GRMZM2G308351 or GRMZM2G118183 or GRMZM2G109743 or GRMZM2G118183 or GRMZM2G053958 or GRMZM2G118183 or GRMZM2G147191 or GRMZM2G118183 or GRMZM2G076981 or GRMZM2G118183 or GRMZM2G006119 or GRMZM2G118183 or GRMZM2G025885 or GRMZM2G118183 or GRMZM2G018037 or GRMZM2G118183 or GRMZM2G041694 or GRMZM2G118183 or sca1 or GRMZM2G118183 or gpm720 or GRMZM2G118183 or GRMZM2G043602 or GRMZM2G118183 or GRMZM2G128146 or GRMZM2G118183 or gl8 or GRMZM2G118183 or fdh1 or GRMZM2G118183 or adh2 or GRMZM2G118183 or GRMZM2G047800 or GRMZM2G118183 or GRMZM2G087323 or GRMZM2G118183 or GRMZM2G149272 or GRMZM2G118183 or GRMZM2G005107 or GRMZM2G118183 or GRMZM2G065171 or GRMZM2G118183 or GRMZM2G108338 or GRMZM2G118183 or GRMZM2G351023 or GRMZM2G118183 or GRMZM2G069523 or GRMZM2G118183 or GRMZM2G003692 or GRMZM2G118183 or GRMZM2G308463 or GRMZM2G118183 or GRMZM2G066840 or GRMZM2G118183 or GRMZM2G154007 or GRMZM2G118183 or GRMZM2G397055 or GRMZM2G118183 or GRMZM2G141799 or GRMZM2G118183 or ts2 or GRMZM2G118183 or GRMZM2G464885 or GRMZM2G118183 or GRMZM2G152981 or GRMZM2G118183 or GRMZM2G152975 or GRMZM2G118183 or GRMZM2G115442 or GRMZM2G118183 or adh1 or GRMZM2G118183 or GRMZM2G156739 or GRMZM2G416110 or GRMZM2G099696 or GRMZM2G416110 or GRMZM2G025243 or GRMZM2G416110 or GRMZM2G059361 or GRMZM2G416110 or GRMZM5G853065 or GRMZM2G416110 or GRMZM2G141256 or GRMZM2G416110 or GRMZM2G128577 or GRMZM2G416110 or GRMZM2G308351 or GRMZM2G416110 or GRMZM2G109743 or GRMZM2G416110 or GRMZM2G053958 or GRMZM2G416110 or GRMZM2G147191 or GRMZM2G416110 or GRMZM2G076981 or GRMZM2G416110 or GRMZM2G006119 or GRMZM2G416110 or GRMZM2G025885 or GRMZM2G416110 or GRMZM2G018037 or GRMZM2G416110 or GRMZM2G041694 or GRMZM2G416110 or sca1 or GRMZM2G416110 or gpm720 or GRMZM2G416110 or GRMZM2G043602 or GRMZM2G416110 or GRMZM2G128146 or GRMZM2G416110 or gl8 or GRMZM2G416110 or fdh1 or GRMZM2G416110 or adh2 or GRMZM2G416110 or GRMZM2G047800 or GRMZM2G416110 or GRMZM2G087323 or GRMZM2G416110 or GRMZM2G149272 or GRMZM2G416110 or GRMZM2G005107 or GRMZM2G416110 or GRMZM2G065171 or GRMZM2G416110 or GRMZM2G108338 or GRMZM2G416110 or GRMZM2G351023 or GRMZM2G416110 or GRMZM2G069523 or GRMZM2G416110 or GRMZM2G003692 or GRMZM2G416110 or GRMZM2G308463 or GRMZM2G416110 or GRMZM2G066840 or GRMZM2G416110 or GRMZM2G154007 or GRMZM2G416110 or GRMZM2G397055 or GRMZM2G416110 or GRMZM2G141799 or GRMZM2G416110 or ts2 or GRMZM2G416110 or GRMZM2G464885 or GRMZM2G416110 or GRMZM2G152981 or GRMZM2G416110 or GRMZM2G152975 or GRMZM2G416110 or GRMZM2G115442 or GRMZM2G416110 or adh1 or GRMZM2G416110 or GRMZM2G156739 or GRMZM2G099696 or GRMZM2G025243 or GRMZM2G099696 or GRMZM2G059361 or GRMZM2G099696 or GRMZM5G853065 or GRMZM2G099696 or GRMZM2G141256 or GRMZM2G099696 or GRMZM2G128577 or GRMZM2G099696 or GRMZM2G308351 or GRMZM2G099696 or GRMZM2G109743 or GRMZM2G099696 or GRMZM2G053958 or GRMZM2G099696 or GRMZM2G147191 or GRMZM2G099696 or GRMZM2G076981 or GRMZM2G099696 or GRMZM2G006119 or GRMZM2G099696 or GRMZM2G025885 or GRMZM2G099696 or GRMZM2G018037 or GRMZM2G099696 or GRMZM2G041694 or GRMZM2G099696 or sca1 or GRMZM2G099696 or gpm720 or GRMZM2G099696 or GRMZM2G043602 or GRMZM2G099696 or GRMZM2G128146 or GRMZM2G099696 or gl8 or GRMZM2G099696 or fdh1 or GRMZM2G099696 or adh2 or GRMZM2G099696 or GRMZM2G047800 or GRMZM2G099696 or GRMZM2G087323 or GRMZM2G099696 or GRMZM2G149272 or GRMZM2G099696 or GRMZM2G005107 or GRMZM2G099696 or GRMZM2G065171 or GRMZM2G099696 or GRMZM2G108338 or GRMZM2G099696 or GRMZM2G351023 or GRMZM2G099696 or GRMZM2G069523 or GRMZM2G099696 or GRMZM2G003692 or GRMZM2G099696 or GRMZM2G308463 or GRMZM2G099696 or GRMZM2G066840 or GRMZM2G099696 or GRMZM2G154007 or GRMZM2G099696 or GRMZM2G397055 or GRMZM2G099696 or GRMZM2G141799 or GRMZM2G099696 or ts2 or GRMZM2G099696 or GRMZM2G464885 or GRMZM2G099696 or GRMZM2G152981 or GRMZM2G099696 or GRMZM2G152975 or GRMZM2G099696 or GRMZM2G115442 or GRMZM2G099696 or adh1 or GRMZM2G099696 or GRMZM2G156739 or GRMZM2G025243 or GRMZM2G059361 or GRMZM2G025243 or GRMZM5G853065 or GRMZM2G025243 or GRMZM2G141256 or GRMZM2G025243 or GRMZM2G128577 or GRMZM2G025243 or GRMZM2G308351 or GRMZM2G025243 or GRMZM2G109743 or GRMZM2G025243 or GRMZM2G053958 or GRMZM2G025243 or GRMZM2G147191 or GRMZM2G025243 or GRMZM2G076981 or GRMZM2G025243 or GRMZM2G006119 or GRMZM2G025243 or GRMZM2G025885 or GRMZM2G025243 or GRMZM2G018037 or GRMZM2G025243 or GRMZM2G041694 or GRMZM2G025243 or sca1 or GRMZM2G025243 or gpm720 or GRMZM2G025243 or GRMZM2G043602 or GRMZM2G025243 or GRMZM2G128146 or GRMZM2G025243 or gl8 or GRMZM2G025243 or fdh1 or GRMZM2G025243 or adh2 or GRMZM2G025243 or GRMZM2G047800 or GRMZM2G025243 or GRMZM2G087323 or GRMZM2G025243 or GRMZM2G149272 or GRMZM2G025243 or GRMZM2G005107 or GRMZM2G025243 or GRMZM2G065171 or GRMZM2G025243 or GRMZM2G108338 or GRMZM2G025243 or GRMZM2G351023 or GRMZM2G025243 or GRMZM2G069523 or GRMZM2G025243 or GRMZM2G003692 or GRMZM2G025243 or GRMZM2G308463 or GRMZM2G025243 or GRMZM2G066840 or GRMZM2G025243 or GRMZM2G154007 or GRMZM2G025243 or GRMZM2G397055 or GRMZM2G025243 or GRMZM2G141799 or GRMZM2G025243 or ts2 or GRMZM2G025243 or GRMZM2G464885 or GRMZM2G025243 or GRMZM2G152981 or GRMZM2G025243 or GRMZM2G152975 or GRMZM2G025243 or GRMZM2G115442 or GRMZM2G025243 or adh1 or GRMZM2G025243 or GRMZM2G156739 or GRMZM2G059361 or GRMZM5G853065 or GRMZM2G059361 or GRMZM2G141256 or GRMZM2G059361 or GRMZM2G128577 or GRMZM2G059361 or GRMZM2G308351 or GRMZM2G059361 or GRMZM2G109743 or GRMZM2G059361 or GRMZM2G053958 or GRMZM2G059361 or GRMZM2G147191 or GRMZM2G059361 or GRMZM2G076981 or GRMZM2G059361 or GRMZM2G006119 or GRMZM2G059361 or GRMZM2G025885 or GRMZM2G059361 or GRMZM2G018037 or GRMZM2G059361 or GRMZM2G041694 or GRMZM2G059361 or sca1 or GRMZM2G059361 or gpm720 or GRMZM2G059361 or GRMZM2G043602 or GRMZM2G059361 or GRMZM2G128146 or GRMZM2G059361 or gl8 or GRMZM2G059361 or fdh1 or GRMZM2G059361 or adh2 or GRMZM2G059361 or GRMZM2G047800 or GRMZM2G059361 or GRMZM2G087323 or GRMZM2G059361 or GRMZM2G149272 or GRMZM2G059361 or GRMZM2G005107 or GRMZM2G059361 or GRMZM2G065171 or GRMZM2G059361 or GRMZM2G108338 or GRMZM2G059361 or GRMZM2G351023 or GRMZM2G059361 or GRMZM2G069523 or GRMZM2G059361 or GRMZM2G003692 or GRMZM2G059361 or GRMZM2G308463 or GRMZM2G059361 or GRMZM2G066840 or GRMZM2G059361 or GRMZM2G154007 or GRMZM2G059361 or GRMZM2G397055 or GRMZM2G059361 or GRMZM2G141799 or GRMZM2G059361 or ts2 or GRMZM2G059361 or GRMZM2G464885 or GRMZM2G059361 or GRMZM2G152981 or GRMZM2G059361 or GRMZM2G152975 or GRMZM2G059361 or GRMZM2G115442 or GRMZM2G059361 or adh1 or GRMZM2G059361 or GRMZM2G156739 or GRMZM5G853065 or GRMZM2G141256 or GRMZM5G853065 or GRMZM2G128577 or GRMZM5G853065 or GRMZM2G308351 or GRMZM5G853065 or GRMZM2G109743 or GRMZM5G853065 or GRMZM2G053958 or GRMZM5G853065 or GRMZM2G147191 or GRMZM5G853065 or GRMZM2G076981 or GRMZM5G853065 or GRMZM2G006119 or GRMZM5G853065 or GRMZM2G025885 or GRMZM5G853065 or GRMZM2G018037 or GRMZM5G853065 or GRMZM2G041694 or GRMZM5G853065 or sca1 or GRMZM5G853065 or gpm720 or GRMZM5G853065 or GRMZM2G043602 or GRMZM5G853065 or GRMZM2G128146 or GRMZM5G853065 or gl8 or GRMZM5G853065 or fdh1 or GRMZM5G853065 or adh2 or GRMZM5G853065 or GRMZM2G047800 or GRMZM5G853065 or GRMZM2G087323 or GRMZM5G853065 or GRMZM2G149272 or GRMZM5G853065 or GRMZM2G005107 or GRMZM5G853065 or GRMZM2G065171 or GRMZM5G853065 or GRMZM2G108338 or GRMZM5G853065 or GRMZM2G351023 or GRMZM5G853065 or GRMZM2G069523 or GRMZM5G853065 or GRMZM2G003692 or GRMZM5G853065 or GRMZM2G308463 or GRMZM5G853065 or GRMZM2G066840 or GRMZM5G853065 or GRMZM2G154007 or GRMZM5G853065 or GRMZM2G397055 or GRMZM5G853065 or GRMZM2G141799 or GRMZM5G853065 or ts2 or GRMZM5G853065 or GRMZM2G464885 or GRMZM5G853065 or GRMZM2G152981 or GRMZM5G853065 or GRMZM2G152975 or GRMZM5G853065 or GRMZM2G115442 or GRMZM5G853065 or adh1 or GRMZM5G853065 or GRMZM2G156739 or GRMZM2G141256 or GRMZM2G128577 or GRMZM2G141256 or GRMZM2G308351 or GRMZM2G141256 or GRMZM2G109743 or

(continued) GRMZM2G141256 or GRMZM2G053958 or GRMZM2G141256 or GRMZM2G147191 or GRMZM2G141256 or GRMZM2G076981 or GRMZM2G141256 or GRMZM2G006119 or GRMZM2G141256 or GRMZM2G025885 or GRMZM2G141256 or GRMZM2G018037 or GRMZM2G141256 or GRMZM2G041694 or GRMZM2G141256 or sca1 or GRMZM2G141256 or gpm720 or GRMZM2G141256 or GRMZM2G043602 or GRMZM2G141256 or GRMZM2G128146 or GRMZM2G141256 or gl8 or GRMZM2G141256 or fdh1 or GRMZM2G141256 or adh2 or GRMZM2G141256 or GRMZM2G047800 or GRMZM2G141256 or GRMZM2G087323 or GRMZM2G141256 or GRMZM2G149272 or GRMZM2G141256 or GRMZM2G005107 or GRMZM2G141256 or GRMZM2G065171 or GRMZM2G141256 or GRMZM2G108338 or GRMZM2G141256 or GRMZM2G351023 or GRMZM2G141256 or GRMZM2G069523 or GRMZM2G141256 or GRMZM2G003692 or GRMZM2G141256 or GRMZM2G308463 or GRMZM2G141256 or GRMZM2G066840 or GRMZM2G141256 or GRMZM2G154007 or GRMZM2G141256 or GRMZM2G397055 or GRMZM2G141256 or GRMZM2G141799 or GRMZM2G141256 or ts2 or GRMZM2G141256

1167. MR00546[x]
   2-Trans-4-Cis-Dienoyl-CoAs + NADPH → Trans-3-Enoyl-CoA + NADP  (compartment x)

1168. MR01032[x]
   Trans-3-Enoyl-CoA → Trans-2,3-Dehydroacyl-CoA  (compartment x)
   Genes: GRMZM2G472654 or GRMZM2G146885 or GRMZM2G472654 or GRMZM2G101457 or GRMZM2G472654 or GRMZM2G346457 or GRMZM2G146885 or GRMZM2G101457 or GRMZM2G146885 or GRMZM2G346457 or GRMZM2G101457 or GRMZM2G346457

1169. MR00548[c]
   Caffeoyl-CoA + Pelargonin ⇌ pelargonidin-3,5-diglucoside-5-O-caffeoylglucoside + CoA  (cytosol)
   Genes: GRMZM5G882427

1170. MR00548[d]
   Caffeoyl-CoA + Pelargonin ⇌ pelargonidin-3,5-diglucoside-5-O-caffeoylglucoside + CoA  (d)
   Genes: GRMZM5G882427

1171. MR00551[c]
   Di-N-Acetyl-Beta-D-Glucosaminyl + UDP-N-Acetyl-Alpha-D-Glucosamine ⇌ Tri-N-Acetyl-Beta-D-Glucosaminyl + UDP  (cytosol)
   Genes: GRMZM2G079682 or GRMZM2G104118 or GRMZM2G079682 or GRMZM2G045435 or GRMZM2G079682 or GRMZM2G062488 or GRMZM2G104118 or GRMZM2G045435 or GRMZM2G104118 or GRMZM2G062488 or GRMZM2G045435 or GRMZM2G062488

1172. MR00551[d]
   Di-N-Acetyl-Beta-D-Glucosaminyl + UDP-N-Acetyl-Alpha-D-Glucosamine ⇌ Tri-N-Acetyl-Beta-D-Glucosaminyl + UDP  (d)
   Genes: GRMZM2G079682 or GRMZM2G104118 or GRMZM2G079682 or GRMZM2G045435 or GRMZM2G079682 or GRMZM2G062488 or GRMZM2G104118 or GRMZM2G045435 or GRMZM2G104118 or GRMZM2G062488 or GRMZM2G045435 or GRMZM2G062488

1173. MR00552[d]
   H2O + Acyl-[Acyl-Carrier Protein] → Acp + Fatty Acid  (d)
   Genes: GRMZM2G464176 or GRMZM5G829544 or GRMZM2G464176 or GRMZM2G406603 or GRMZM2G464176 or GRMZM2G143955 or GRMZM2G464176 or GRMZM2G007489 or GRMZM2G464176 or GRMZM2G079308 or GRMZM2G464176 or GRMZM2G497438 or GRMZM2G464176 or GRMZM2G102878 or GRMZM2G464176 or GRMZM2G140298 or GRMZM5G829544 or GRMZM2G406603 or GRMZM5G829544 or GRMZM2G143955 or GRMZM5G829544 or GRMZM2G007489 or GRMZM5G829544 or GRMZM2G079308 or GRMZM5G829544 or GRMZM2G497438 or GRMZM5G829544 or GRMZM2G102878 or GRMZM5G829544 or GRMZM2G140298 or GRMZM2G406603 or GRMZM2G143955 or GRMZM2G406603 or GRMZM2G007489 or GRMZM2G406603 or GRMZM2G079308 or GRMZM2G406603 or GRMZM2G497438 or GRMZM2G406603 or GRMZM2G102878 or GRMZM2G406603 or GRMZM2G140298 or GRMZM2G143955 or GRMZM2G007489 or GRMZM2G143955 or GRMZM2G079308 or GRMZM2G143955 or GRMZM2G497438 or GRMZM2G143955 or GRMZM2G102878 or GRMZM2G143955 or GRMZM2G140298 or GRMZM2G007489 or GRMZM2G079308 or GRMZM2G007489 or GRMZM2G497438 or GRMZM2G007489 or GRMZM2G102878 or GRMZM2G007489 or GRMZM2G140298 or GRMZM2G079308 or GRMZM2G497438 or GRMZM2G079308 or GRMZM2G102878 or GRMZM2G079308 or GRMZM2G140298 or GRMZM2G497438 or GRMZM2G102878 or GRMZM2G497438 or GRMZM2G140298 or GRMZM2G102878 or GRMZM2G140298

1174. MR00553[m]
   Oxygen + Reduced Ferredoxin + Octadecanoyl-[Acyl-Carrier Protein] → Oxidized Ferredoxin + Oleoyl-[Acyl-Carrier Protein] + 2 H2O  (mitochondrion)
   Genes: GRMZM2G317287 or GRMZM2G119305 or GRMZM2G317287 or AC215690.3_FGP002 or GRMZM2G317287 or GRMZM2G180399 or GRMZM2G317287 or GRMZM2G073540 or GRMZM2G317287 or GRMZM2G027673 or GRMZM2G317287 or GRMZM5G852502 or GRMZM2G317287 or GRMZM2G026793 or GRMZM2G317287 or GRMZM2G003368 or GRMZM2G119305 or AC215690.3_FGP002 or GRMZM2G119305 or GRMZM2G180399 or GRMZM2G119305 or GRMZM2G073540 or GRMZM2G119305 or GRMZM2G027673 or GRMZM2G119305 or GRMZM5G852502 or GRMZM2G119305 or GRMZM2G026793 or GRMZM2G119305 or GRMZM2G003368 or AC215690.3_FGP002 or GRMZM2G180399 or AC215690.3_FGP002 or GRMZM2G073540 or AC215690.3_FGP002 or GRMZM2G027673 or AC215690.3_FGP002 or GRMZM5G852502 or AC215690.3_FGP002 or GRMZM2G026793 or AC215690.3_FGP002 or GRMZM2G003368 or GRMZM2G180399 or GRMZM2G073540 or GRMZM2G180399 or GRMZM2G027673 or GRMZM2G180399 or GRMZM5G852502 or GRMZM2G180399 or GRMZM2G026793 or GRMZM2G180399 or GRMZM2G003368 or GRMZM2G073540 or GRMZM2G027673 or GRMZM2G073540 or GRMZM5G852502 or GRMZM2G073540 or GRMZM2G026793 or GRMZM2G073540 or GRMZM2G003368 or GRMZM2G027673 or GRMZM5G852502 or GRMZM2G027673 or GRMZM2G026793 or GRMZM2G027673 or GRMZM2G003368 or GRMZM5G852502 or GRMZM2G026793 or GRMZM5G852502 or GRMZM2G003368 or GRMZM2G026793 or GRMZM2G003368

1175. MR00553[n]
   Oxygen + Reduced Ferredoxin + Octadecanoyl-[Acyl-Carrier Protein] → Oxidized Ferredoxin + Oleoyl-[Acyl-Carrier Protein] + 2 H2O  (nucleus)
   Genes: GRMZM2G317287 or GRMZM2G119305 or GRMZM2G317287 or AC215690.3_FGP002 or GRMZM2G317287 or GRMZM2G180399 or GRMZM2G317287 or GRMZM2G073540 or GRMZM2G317287 or GRMZM2G027673 or GRMZM2G317287 or GRMZM5G852502 or GRMZM2G317287 or GRMZM2G026793 or GRMZM2G317287 or GRMZM2G003368 or GRMZM2G119305 or AC215690.3_FGP002 or GRMZM2G119305 or GRMZM2G180399 or GRMZM2G119305 or GRMZM2G073540 or GRMZM2G119305 or GRMZM2G027673 or GRMZM2G119305 or GRMZM5G852502 or GRMZM2G119305 or GRMZM2G026793 or GRMZM2G119305 or GRMZM2G003368 or AC215690.3_FGP002 or GRMZM2G180399 or AC215690.3_FGP002 or GRMZM2G073540 or AC215690.3_FGP002 or GRMZM2G027673 or AC215690.3_FGP002 or GRMZM5G852502 or AC215690.3_FGP002 or GRMZM2G026793 or AC215690.3_FGP002 or GRMZM2G003368 or GRMZM2G180399 or GRMZM2G073540 or GRMZM2G180399 or GRMZM2G027673 or GRMZM2G180399 or GRMZM5G852502 or GRMZM2G180399 or GRMZM2G026793 or GRMZM2G180399 or GRMZM2G003368 or GRMZM2G073540 or GRMZM2G027673 or GRMZM2G073540 or GRMZM5G852502 or GRMZM2G073540 or GRMZM2G026793 or GRMZM2G073540 or GRMZM2G003368 or GRMZM2G027673 or GRMZM5G852502 or GRMZM2G027673 or GRMZM2G026793 or GRMZM2G027673 or GRMZM2G003368 or GRMZM5G852502 or GRMZM2G026793 or GRMZM5G852502 or GRMZM2G003368 or GRMZM2G026793 or GRMZM2G003368

1176. MR00555[p]
   4A-Hydroxytetrahydrobiopterin ⇌ Biopterin + H2O  (compartment p)
   Genes: GRMZM2G074821 or GRMZM2G139123

1177. MR00555[q]
   4A-Hydroxytetrahydrobiopterin ⇌ Biopterin + H2O  (q)
   Genes: GRMZM2G074821 or GRMZM2G139123